SRR9220076.asm1 (Gibbons-Lab/2021_microbiome_course_data): Phosphate and sulfur
Organism: an organism or community that the file does not name
8 reactions and 3 genes.
The model file names no subsystems; reactions are grouped by the subsystem or pathway that their identifiers have in BiGG, VMH, KEGG or MetaCyc, so a group may be only a fragment of its pathway.

- Ethanesulfonate + Flavin mononucleotide reduced C17H21N4O9P + O2 -> Acetaldehyde + FMN C17H19N4O9P + H2O + H+ + Sulfite in the cytosol. FMN dependent monooxygenase  ethanesulfonate, encoded by k141_22_27.
- 3 H2O + Hydrogen sulfide + 3 Nicotinamide adenine dinucleotide phosphate <-> 5 H+ + 3 Nicotinamide adenine dinucleotide phosphate - reduced + Sulfite in the cytosol. Sulfite reductase  NADPH2 (EC 1.8.1.2), encoded by k141_231_15 or k141_231_16.
- Butanesulfonate + Flavin mononucleotide reduced C17H21N4O9P + O2 -> Butanal + FMN C17H19N4O9P + H2O + H+ + Sulfite in the cytosol. FMN dependent monooxygenase  butanesulfonate, encoded by k141_22_27.
- Flavin mononucleotide reduced C17H21N4O9P + Hexanesulfonate + O2 -> FMN C17H19N4O9P + H2O + H+ + Hexanal + Sulfite in the cytosol. FMN dependent monooxygenase  hexanesulfonate, encoded by k141_22_27.
- Flavin mononucleotide reduced C17H21N4O9P + O2 + Taurine -> Aminoacetaldehyde C2H5NO + FMN C17H19N4O9P + H2O + H+ + Sulfite in the cytosol. FMN dependent monooxygenase  taurine, encoded by k141_22_27.
- Flavin mononucleotide reduced C17H21N4O9P + O2 + Sulfoacetate -> FMN C17H19N4O9P + Glyoxylate + H2O + H+ + Sulfite in the cytosol. FMN dependent monooxygenase  sulfoacetate, encoded by k141_22_27.
- Flavin mononucleotide reduced C17H21N4O9P + Isethionate + O2 -> FMN C17H19N4O9P + Glycolaldehyde + H2O + H+ + Sulfite in the cytosol. FMN dependent monooxygenase  isethionate, encoded by k141_22_27.
- Flavin mononucleotide reduced C17H21N4O9P + Methanesulfonate + O2 -> Formaldehyde + FMN C17H19N4O9P + H2O + H+ + Sulfite in the cytosol. FmnRD dependent monooxygenase  methanesulfonate, encoded by k141_22_27.